A KEGG organism pathway
Organism: Enterococcus faecalis 7L76 (Prokaryotes > Bacteria > Bacilli > Enterococcus)
Projected from a reference pathway through KEGG orthologs, so not all of it need apply to this organism.

Interactions and regulation (reference wiring, genes placed by orthology)
  beta-Lactam antibiotics inhibits ENT_05730 [mrcA], ENT_24400 [pbp2A], ENT_19680 [pbp2B], ENT_20960 [pbp2X] and ENT_28870 [abcA].
  beta-Lactam antibiotics indirectly activates ENT_01170 [oppA] group (ENT_01170 [oppA], ENT_05100 [oppA], ENT_27880 [oppA], ENT_12060 [oppA], ENT_22850 [oppA], ENT_18890 [oppA], ENT_21820 [oppA], ENT_28300 [oppA], ENT_21790 [oppC], ENT_21780 [oppD], ENT_21770 [oppF]).

Genes
  ENT_01170: ABC-type oligopeptide transport system, periplasmic component [K15580]
  ENT_05100: ABC-type oligopeptide transport system, periplasmic component [K15580]
  ENT_27880: ABC-type oligopeptide transport system, periplasmic component [K15580]
  ENT_12060: ABC-type oligopeptide transport system, periplasmic component [K15580]
  ENT_22850: ABC-type oligopeptide transport system, periplasmic component [K15580]
  ENT_18890: ABC-type oligopeptide transport system, periplasmic component [K15580]
  ENT_21820: ABC-type oligopeptide transport system, periplasmic component [K15580]
  ENT_28300: ABC-type oligopeptide transport system, periplasmic component [K15580]
  ENT_21790: ABC-type dipeptide/oligopeptide/nickel transport systems, permease components [K15582]
  ENT_21780: oligopeptide/dipeptide ABC transporter, ATP-binding protein, C-terminal domain [K15583]
  ENT_21770: ATPase components of various ABC-type transport systems, contain duplicated ATPase [K10823]
  ENT_28870: ABC-type multidrug transport system, ATPase and permease components [K18104; EC 7.6.2.2]
  ENT_16890: Cell division protein FtsI/penicillin-binding protein 2 [K18149]
  ENT_05730: penicillin-binding protein, 1A family [K05366; EC 2.4.99.28, 3.4.16.4]
  ENT_24400: penicillin-binding protein, 1A family [K12555; EC 2.4.99.28, 3.4.16.4]
  ENT_19680: cell elongation-specific peptidoglycan D,D-transpeptidase [K00687]
  ENT_20960: Cell division protein FtsI/penicillin-binding protein 2 [K12556]

The pathway described above: beta-Lactam resistance - Enterococcus faecalis 7L76
KEGG pathway ene01501
Class: Human Diseases > Drug resistance: antimicrobial

The beta-lactam antibiotics are the most widely used group of antibiotics, which exert their effect by interfering with the structural crosslinking of peptidoglycans in bacterial cell walls. Over the past decades, a rapid increase in the number of beta-lactam-resistant clinical isolates is observed. Bacterial resistance to beta-lactam antibiotics can be achieved by any of the following strategies: producing inactivating enzymes called beta-lactamases, altering the beta-lactam targets of penicillin-binding proteins (PBPs), reducing transport of beta-lactams into the periplasmic space via changes in porins, and using the mechanisms for exclusion of beta-lactams by way of efflux pumps. Resistance may result from intrinsic properties of organisms, through gene mutations, and through plasmid- and transposon-specified genes.
